# Triacylglycerol Metabolism TG(14:0/20:0/22:0) (SMP0007016, PW007874)

Organism: Saccharomyces cerevisiae
Category: Metabolite Pathway / Metabolic

## Description
A triglyceride (TG, triacylglycerol, TAG, or triacylglyceride) is an ester derived from glycerol and three fatty acids. The biosynthesis of triacylglycerol is localized to the endoplasmic reticulum membrane and starts with glycerol 3-phosphate reacting with acyl-CoA through a glycerol-3-phosphate O-acyltransferase resulting in the release of lysophosphatidic acid (LPA). This, in turn, reacts with an acyl-CoA through a lipase complex resulting in the release of CoA and phosphatidic acid. Phosphatidic acid reacts with water through a phosphatidic acid phosphohydrolase 1 resulting in the release of a phosphate and a diacylglycerol. This reaction can be reversed through a CTP-dependent diacylglycerol kinase. The diacylglycerol reacts in the endoplasmic reticulum with an acyl-CoA through a diacylglycerol O-acyltransferase resulting in the release of coenzyme A and a triacylglycerol. Triacylglycerol metabolism begins with a reaction with water through lipase resulting in the release of a fatty acid, hydrogen ion, and a diacylglycerol. Diacylglycerol then reacts with a lipase 3 resulting in the release of a fatty acid and a monoacylglycerol. Monoacylglycerol reacts with monoglyceride lipase resulting in the release of a fatty acid in glycerol.

## Reactions
1. long-chain fatty acyl-CoA + Glycerol 3-phosphate => Coenzyme A + LPA(14:0/0:0); enzyme: Glycerol-3-phosphate O-acyltransferase (GPT2, SCT1); EC 2.3.1.15,2.3.1.42
2. long-chain fatty acyl-CoA + LPA(14:0/0:0) => Coenzyme A + PA(16:0/16:0); enzyme: oleoyl-CoA: lysophosphatidate acyltransferase (LOA1, ALE1, TGL4, SLC1, TGL5); EC 2.3.1.23,2.3.1.51
3. Water + PA(16:0/16:0) => DG(14:0/22:0/0:0) + Phosphate; enzyme: Phosphatidic acid phosphohydrolase 1 (PAH1); EC 3.1.3.4
4. DG(14:0/22:0/0:0) + long-chain fatty acyl-CoA => Coenzyme A + TG(14:0/20:0/22:0); enzyme: Diacylglycerol O-acyltransferase 1 (DGA1); EC 2.3.1.20,2.3.1.22
5. Water + TG(14:0/20:0/22:0) => DG(14:0/22:0/0:0) + Hydrogen Ion + Fatty Acid; enzyme: triacylglycerol lipase complex (TGL3, TGL4, TGL5, TGL1, TGL2); EC 3.1.1.13
6. DG(14:0/22:0/0:0) + Cytidine triphosphate => CDP + Hydrogen Ion + PA(16:0/16:0); enzyme: CTP-dependent diacylglycerol kinase 1 (DGK1); EC 2.7.1.174
7. DG(14:0/22:0/0:0) + Water => Palmitic acid + Hydrogen Ion + MG(20:0/0:0/0:0); enzyme: Lipase 3 (TGL3); EC 3.1.1.3
8. DG(14:0/22:0/0:0) + MG(20:0/0:0/0:0) => TG(14:0/20:0/22:0)
9. Water + MG(20:0/0:0/0:0) => Glycerol + Palmitic acid + Hydrogen Ion; enzyme: Monoglyceride lipase (YJU3); EC 3.1.1.23
10. long-chain fatty acyl-CoA + Glycerol 3-phosphate => Coenzyme A + LPA(14:0/0:0); enzyme: glycerol-3-phosphate O-acyltransferase / dihydroxyacetone phosphate acyltransferase (GPT2); EC 2.3.1.15,2.3.1.42

## Proteins
Lipase 3 (TGL3, P40308); Lipase 2 (TGL2, P54857); Lipase 5 (TGL5, Q12043); Lipase 4 (TGL4, P36165); Diacylglycerol O-acyltransferase 1 (DGA1, Q08650); Sterol esterase TGL1 (TGL1, P34163); Monoglyceride lipase (YJU3, P28321); Glycerol-3-phosphate O-acyltransferase 2 (GPT2, P36148); Glycerol-3-phosphate O-acyltransferase 1 (SCT1, P32784); acyl-CoA:lyso-phospholipid acyltransferase (ALE1, Q08548); Probable 1-acyl-sn-glycerol-3-phosphate acyltransferase (SLC1, P33333); Lysophosphatidic acid:oleoyl-CoA acyltransferase 1 (LOA1, Q06508); glycerol-3-phosphate O-acyltransferase / dihydroxyacetone phosphate acyltransferase (GPT2, P36148); CTP-dependent diacylglycerol kinase 1 (DGK1, Q12382); Phosphatidic acid phosphohydrolase 1 (PAH1, P32567)

## Metabolites
CDP; Coenzyme A; Cytidine triphosphate; DG(14:0/22:0/0:0); Fatty Acid; Glycerol; Glycerol 3-phosphate; Hydrogen Ion; LPA(14:0/0:0); MG(20:0/0:0/0:0); PA(16:0/16:0); Palmitic acid; Phosphate; TG(14:0/20:0/22:0); Water; long-chain fatty acyl-CoA

## References
PMID 10515935, PMID 16916618, PMID 16267052, PMID 22345606, PMID 11544256, PMID 8196765, PMID 24374639, PMID 7608137, PMID 1332308, PMID 9169874, PMID 8972579, PMID 8203164, PMID 8408076, PMID 9169867